One subsystem of Path2Models BMID000000142318, a genome-scale metabolic model of Staphylococcus lugdunensis (strain N920143): 4 reactions and 2 genes.
The model assigns no subsystems; reactions are grouped by the KEGG pathway of their KEGG reaction, so a group may be only a fragment of its pathway. Arrows are two-way because the pipeline did not curate directions.

1. 3,4-dihydroxyphenylethyleneglycol:NAD+ oxidoreductase, EC 1.1.1.1
   3,4-dihydroxyphenylethyleneglycol + NAD(+) ⇌ H(+) + NADH(2-) + 3,4-dihydroxymandelaldehyde  (intracellular)
   Genes: SLUG_21990

2. L-tyrosine:2-oxoglutarate aminotransferase, EC 2.6.1.1, 2.6.1.5, 2.6.1.57, 2.6.1.9
   2-oxoglutarate + L-tyrosine zwitterion ⇌ 3-(4-hydroxyphenyl)pyruvate + L-glutamate  (intracellular)
   Genes: SLUG_20810

3. L-Tyrosine:oxygen oxidoreductase (deaminating), EC 1.4.3.2
   H(+) + H2O + dioxygen + L-tyrosine zwitterion ⇌ H(+) + NH4(+) + 3-(4-hydroxyphenyl)pyruvate + hydrogen peroxide  (intracellular)
   Genes: SLUG_20810

4. L-tyrosine:pyruvate aminotransferase, EC 2.6.1.58
   pyruvate + L-tyrosine zwitterion ⇌ 3-(4-hydroxyphenyl)pyruvate + L-alanine zwitterion  (intracellular)
   Genes: SLUG_20810

Subsystem: Tyrosine metabolism